Prevotella_stercorea_DSM_18206 (opencobra/cobratoolbox): Ubiquinone and other terpenoid-quinone biosynthesis
Organism: Leyella stercorea DSM 18206
15 reactions and 7 genes.

- 2-Demethylmenaquinone 8 + S-Adenosyl-L-methionine ⇌ S-Adenosyl-L-homocysteine + H+ + Menaquinone 8 in the cytosol. S-adenosylmethione:2-demthylmenaquinone methyltransferase (menaquinone 8), encoded by g.23116.CDS.693 or g.23116.CDS.1647.
- S-Adenosyl-L-methionine + Demethylphylloquinone ⇌ S-Adenosyl-L-homocysteine + H+ + phylloquinone in the cytosol. 2-heptaprenyl-1,4-naphthoquinone methyltransferase (EC 2.1.1.163), encoded by g.23116.CDS.693 or g.23116.CDS.1647.
- 4-hydroxybenzoate + all-trans-Octaprenyl diphosphate → 3-Octaprenyl-4-hydroxybenzoate + Diphosphate in the cytosol. Hydroxybenzoate octaprenyltransferase (EC 2.5.1.39), no gene assigned.
- 3-Octaprenyl-4-hydroxybenzoate + H+ → 2-Octaprenylphenol + CO2 in the cytosol. Octaprenyl-hydroxybenzoate decarboxylase (EC 4.1.1.98), no gene assigned.
- 2-Octaprenylphenol + 2 ATP + 3 H2O + NAD+ → 2-Octaprenyl-6-hydroxyphenol + 2 ADP + 3 H+ + NADH + 2 phosphate in the cytosol. 2-Octaprenylphenol hydroxylase (anaerobic), no gene assigned.
- 2-Octaprenyl-6-hydroxyphenol + S-Adenosyl-L-methionine → 2-Octaprenyl-6-methoxyphenol + S-Adenosyl-L-homocysteine + H+ in the cytosol. 2-octaprenyl-6-hydroxyphenol methylase (EC 2.1.1.222), no gene assigned.
- 2-Octaprenyl-6-methoxyphenol + 2 ATP + 3 H2O + NAD+ → 2-Octaprenyl-6-methoxy-1,4-benzoquinol + 2 ADP + 3 H+ + NADH + 2 phosphate in the cytosol. 2-octaprenyl-6-methoxyphenol hydroxylase (anaerobic), no gene assigned.
- 2-Octaprenyl-6-methoxy-1,4-benzoquinol + S-Adenosyl-L-methionine → 2-Octaprenyl-3-methyl-6-methoxy- 1,4-benzoquinol + S-Adenosyl-L-homocysteine + H+ in the cytosol. 2-Octaprenyl-6-methoxy-benzoquinol methylase (EC 2.1.1.201), no gene assigned.
- 2-Octaprenyl-3-methyl-6-methoxy- 1,4-benzoquinol + 2 ATP + 3 H2O + NAD+ → 2-Octaprenyl-3-methyl-5-hydroxy-6-methoxy-1,4-benzoquinol + 2 ADP + 3 H+ + NADH + 2 phosphate in the cytosol. 2-Octaprenyl-3-methyl-6-methoxy-1,4-benzoquinol hydroxylase (anaerobic), no gene assigned.
- 2-Octaprenyl-3-methyl-5-hydroxy-6-methoxy-1,4-benzoquinol + S-Adenosyl-L-methionine → S-Adenosyl-L-homocysteine + H+ + Ubiquinol-8 in the cytosol. 3-Dimethylubiquinonol 3-methyltransferase (EC 2.1.1.64), no gene assigned.
- chorismate ⇌ Isochorismate in the cytosol. isochorismate synthase (EC 5.4.4.2), encoded by g.23116.CDS.143 or g.23116.CDS.143.
- 2-Oxoglutarate + H+ + Isochorismate → 2-Succinyl-5-enolpyruvyl-6-hydroxy-3-cyclohexene-1-carboxylate + CO2 in the cytosol. 2-succinyl-5-enolpyruvyl-6-hydroxy-3-cyclohexene-1-carboxylic-acid synthase, encoded by g.23116.CDS.114.
- 2-Succinyl-6-hydroxy-2,4-cyclohexadiene-1-carboxylate → H2O + o-Succinylbenzoate in the cytosol. O-succinylbenzoate-CoA synthase (EC 4.2.1.113), encoded by g.23116.CDS.1367.
- ATP + CoA + o-Succinylbenzoate → AMP + Diphosphate + O-Succinylbenzoyl-CoA in the cytosol. o-succinylbenzoate-CoA ligase (EC 6.2.1.26), encoded by g.23116.CDS.897.
- O-Succinylbenzoyl-CoA → CoA + 1,4-Dihydroxy-2-naphthoate in the cytosol. naphthoate synthase (EC 4.1.3.36), encoded by g.23116.CDS.2219.

Genes: g.23116.CDS.693, g.23116.CDS.1647, g.23116.CDS.143, g.23116.CDS.2219, g.23116.CDS.114, g.23116.CDS.897, g.23116.CDS.1367